Bifidobacterium shunt in an organism or community that the file does not name
Subsystem of filtered-Reactions.tbl (DriesClose/Validation-PaRMMoSaHN), a genome-scale metabolic model of an organism or community that the file does not name. It holds 37 reactions and 18 genes.

1. ATP:D-glucose 6-phosphotransferase (rxn00216_c0), EC 2.7.1.1, 2.7.1.2
   D-Glucose + ATP -> H+ + ADP + D-glucose-6-phosphate  (cytosol)
   Genes: EABAIN_11245

2. D-glucose-6-phosphate aldose-ketose-isomerase (rxn00558_c0), EC 5.3.1.9
   D-glucose-6-phosphate <-> D-fructose-6-phosphate  (cytosol)
   Genes: EABAIN_11900

3. D-Fructose 6-phosphate:D-glyceraldehyde-3-phosphate glycolaldehyde transferase (rxn00785_c0), EC 2.2.1.1
   D-fructose-6-phosphate + Glyceraldehyde3-phosphate <-> D-Xylulose5-phosphate + D-Erythrose4-phosphate  (cytosol)
   Genes: EABAIN_08755

4. D-Ribulose-5-phosphate 3-epimerase (rxn01116_c0), EC 5.1.3.1
   D-Ribulose5-phosphate <-> D-Xylulose5-phosphate  (cytosol)
   Genes: EABAIN_10800

5. D-Xylulose 5-phosphate D-glyceraldehyde-3-phosphate-lyase (adding phosphate; acetyl-phosphate-forming) (rxn01187_c0), EC 4.1.2.9
   Phosphate + D-Xylulose5-phosphate -> H2O + Acetylphosphate + Glyceraldehyde3-phosphate  (cytosol)
   Genes: EABAIN_07735

6. D-Glyceraldehyde-3-phosphate:NAD+ oxidoreductase(phosphorylating) (rxn00781_c0), EC 1.2.1.12
   Phosphate + NAD + Glyceraldehyde3-phosphate <-> H+ + NADH + 1,3-Bisphospho-D-glycerate  (cytosol)
   Genes: EABAIN_02735 or EABAIN_12315

7. ATP:3-phospho-D-glycerate 1-phosphotransferase (rxn01100_c0), EC 2.7.2.3
   ATP + 3-Phosphoglycerate <-> ADP + 1,3-Bisphospho-D-glycerate  (cytosol)
   Genes: EABAIN_01415

8. Sedoheptulose-7-phosphate:D-glyceraldehyde-3-phosphate glycolaldehyde transferase (rxn01200_c0), EC 2.2.1.1
   Glyceraldehyde3-phosphate + Sedoheptulose7-phosphate <-> ribose-5-phosphate + D-Xylulose5-phosphate  (cytosol)
   Genes: EABAIN_08755

9. D-ribose-5-phosphate aldose-ketose-isomerase (rxn00777_c0), EC 5.3.1.6
   ribose-5-phosphate <-> D-Ribulose5-phosphate  (cytosol)
   Genes: EABAIN_12250

10. D-ribose-5-phosphate aldose-ketose-isomerase (rxn15114_c0), EC 5.3.1.6
   alpha-D-Ribose 5-phosphate <-> D-Ribulose5-phosphate  (cytosol)
   Genes: EABAIN_12250

11. sedoheptulose-7-phosphate:D-glyceraldehyde-3-phosphate glycolaldehydetransferase (rxn04443_c0), EC 2.2.1.1
   ribose-5-phosphate + Aminofructose 6-phosphate <-> Sedoheptulose7-phosphate + Iminoerythrose 4-phosphate  (cytosol)
   Genes: EABAIN_08755

12. sedoheptulose-7-phosphate:D-glyceraldehyde-3-phosphate glyceronetransferase (rxn01333_c0), EC 2.2.1.2
   Glyceraldehyde3-phosphate + Sedoheptulose7-phosphate <-> D-fructose-6-phosphate + D-Erythrose4-phosphate  (cytosol)

13. beta-D-Glucose 6-phosphate ketol-isomerase (rxn02380_c0), EC 5.3.1.9
   beta-D-Glucose 6-phosphate <-> D-fructose-6-phosphate  (cytosol)
   Genes: EABAIN_11900

14. beta-D-Fructose 6-phosphate:D-glyceraldehyde-3-phosphate glycolaldehyde transferase (rxn15271_c0), EC 2.2.1.1
   Glyceraldehyde3-phosphate + 6-O-phosphonato-beta-D-fructofuranose <-> D-Xylulose5-phosphate + D-Erythrose4-phosphate  (cytosol)
   Genes: EABAIN_08755

15. D-xylulose-5-phosphate:thiamin diphosphate glycolaldehydetransferase (rxn04676_c0), EC 2.2.1.1
   TPP + D-Xylulose5-phosphate <-> Glyceraldehyde3-phosphate + 2-(1,2-Dihydroxyethyl)-TPP  (cytosol)
   Genes: EABAIN_08755

16. Sedoheptulose-7-phosphate:D-glyceraldehyde-3-phosphate glycolaldehyde transferase (rxn15228_c0), EC 2.2.1.1
   Glyceraldehyde3-phosphate + Sedoheptulose7-phosphate <-> D-Xylulose5-phosphate + alpha-D-Ribose 5-phosphate  (cytosol)
   Genes: EABAIN_08755

17. sedoheptulose-7-phosphate:D-glyceraldehyde-3-phosphate glycolaldehydetransferase (rxn15630_c0), EC 2.2.1.1
   Aminofructose 6-phosphate + alpha-D-Ribose 5-phosphate <-> Sedoheptulose7-phosphate + Iminoerythrose 4-phosphate  (cytosol)
   Genes: EABAIN_08755

18. D-Sedoheptulose-7-phosphate:thiamin diphosphate glycolaldehydetransferase (rxn04678_c0), EC 2.2.1.1
   TPP + Sedoheptulose7-phosphate <-> ribose-5-phosphate + 2-(1,2-Dihydroxyethyl)-TPP  (cytosol)
   Genes: EABAIN_08755

19. D-Sedoheptulose-7-phosphate:thiamin diphosphate glycolaldehydetransferase (rxn15640_c0), EC 2.2.1.1
   TPP + Sedoheptulose7-phosphate <-> 2-(1,2-Dihydroxyethyl)-TPP + alpha-D-Ribose 5-phosphate  (cytosol)
   Genes: EABAIN_08755

20. ATP:acetate phosphotransferase (rxn00225_c0), EC 2.7.2.1
   ATP + Acetate <-> ADP + Acetylphosphate  (cytosol)
   Genes: EABAIN_11190 or EABAIN_11195

21. alpha-D-Glucose 6-phosphate ketol-isomerase (rxn01977_c0), EC 5.3.1.9
   D-glucose-6-phosphate <-> beta-D-Glucose 6-phosphate  (cytosol)
   Genes: EABAIN_11900

22. 2-phospho-D-glycerate hydro-lyase (phosphoenolpyruvate-forming) (rxn00459_c0), EC 4.2.1.11
   2-Phospho-D-glycerate <-> H2O + Phosphoenolpyruvate  (cytosol)
   Genes: EABAIN_01580 or EABAIN_03285

23. ATP:pyruvate 2-O-phosphotransferase (rxn00148_c0), EC 2.7.1.40
   H+ + ADP + Phosphoenolpyruvate -> Pyruvate + ATP  (cytosol)
   Genes: EABAIN_07170

24. (S)-Lactate:NAD+ oxidoreductase (rxn00499_c0), EC 1.1.1.27
   NAD + L-Lactate <-> H+ + Pyruvate + NADH  (cytosol)
   Genes: EABAIN_02085 or EABAIN_02425 or EABAIN_06020 or EABAIN_07165

25. GTP:pyruvate 2-O-phosphotransferase (rxn00304_c0), EC 2.7.1.40
   H+ + Phosphoenolpyruvate + GDP -> Pyruvate + GTP  (cytosol)
   Genes: EABAIN_07170

26. CTP:pyruvate 2-O-phosphotransferase (rxn00411_c0), EC 2.7.1.40
   H+ + Phosphoenolpyruvate + CDP -> Pyruvate + CTP  (cytosol)
   Genes: EABAIN_07170

27. UTP:pyruvate 2-O-phosphotransferase (rxn00460_c0), EC 2.7.1.40
   H+ + UDP + Phosphoenolpyruvate -> Pyruvate + UTP  (cytosol)
   Genes: EABAIN_07170

28. ITP:pyruvate 2-O-phosphotransferase (rxn00517_c0), EC 2.7.1.40
   H+ + Phosphoenolpyruvate + IDP -> Pyruvate + ITP  (cytosol)
   Genes: EABAIN_07170

29. dATP:pyruvate 2-O-phosphotransferase (rxn00840_c0), EC 2.7.1.40
   H+ + Phosphoenolpyruvate + dADP -> Pyruvate + dATP  (cytosol)
   Genes: EABAIN_07170

30. dGTP:pyruvate 2-O-phosphotransferase (rxn01354_c0), EC 2.7.1.40
   H+ + Phosphoenolpyruvate + dGDP -> Pyruvate + dGTP  (cytosol)
   Genes: EABAIN_07170

31. NTP:pyruvate O2-phosphotransferase (rxn01667_c0), EC 2.7.1.40
   H+ + Phosphoenolpyruvate + NDP -> Pyruvate + NTP  (cytosol)
   Genes: EABAIN_07170

32. ATP:beta-D-glucose 6-phosphotransferase (rxn01169_c0), EC 2.7.1.1, 2.7.1.2
   beta-D-Glucose + ATP -> H+ + ADP + beta-D-Glucose 6-phosphate  (cytosol)
   Genes: EABAIN_11245

33. 3-Mercaptolactate:NAD+ oxidoreductase (rxn02228_c0), EC 1.1.1.27
   NAD + 3-Mercaptolactate <-> H+ + NADH + Mercaptopyruvate  (cytosol)
   Genes: EABAIN_02085 or EABAIN_02425 or EABAIN_06020 or EABAIN_07165

34. 3-Phospho-D-erythronate hydro-lyase (rxn02936_c0), EC 4.2.1.11
   3-Phospho-D-erythronate <-> H2O + Phosphoenol-4-deoxy-3-tetrulosonate  (cytosol)
   Genes: EABAIN_01580 or EABAIN_03285

35. ATP:alpha-D-glucose 6-phosphotransferase (rxn15249_c0), EC 2.7.1.1, 2.7.1.2
   ATP + ALPHA-D-GLUCOSE -> H+ + ADP + 6-O-phosphonato-alpha-D-glucopyranose  (cytosol)
   Genes: EABAIN_11245

36. alpha-D-Glucose 6-phosphate ketol-isomerase (rxn15364_c0), EC 5.3.1.9
   6-O-phosphonato-alpha-D-glucopyranose <-> 6-O-phosphonato-beta-D-fructofuranose  (cytosol)
   Genes: EABAIN_11900

37. Ribulose Phosphate 3 Epimerase (rxn33862_c0), EC 5.1.3.1
   L-ribulose-5-phosphate <-> L-Xylulose 5-phosphate  (cytosol)
   Genes: EABAIN_10800